262209.27 (emmamglass/ProbioticsAndWomensHealth): Ascorbate and aldarate metabolism
Organism: Janibacter melonis
9 reactions and 8 genes.
The model file names no subsystems; reactions are grouped by the subsystem or pathway that their identifiers have in BiGG, VMH, KEGG or MetaCyc, so a group may be only a fragment of its pathway.
The model names genes by KEGG entries, such as riv:Riv7116_6302. These are probably homologs, not this organism's own genes.

reaction | equation | compartment | EC | gene rule | PMID
rxn02279_c: L-Gulono-1,4-Lactone:Oxygen 2-Oxidoreductase | L-Gulonolactone + O2 → L-xylo-Hexulonolactone + H2O2 | cytosol | 1.1.3.8 | riv:Riv7116_6302 | -
rxn00449_c: rxn00449 | L-Ascorbate + H+ ⇌ L-xylo-Hexulonolactone | cytosol | 1.1.3.8 | riv:Riv7116_6302 | -
rxn32599_c: D-galactarate hydro-lyase | D-Mucic acid → H2O + 5-Dehydro-4-deoxy-D-glucarate | cytosol | 4.2.1.42 | jme:EEW87_17150 | -
rxn01989_c: D-Glucarate hydro-lyase | D-Glucarate ⇌ 5-Dehydro-4-deoxy-D-glucarate + H2O | cytosol | 4.2.1.40 | jme:EEW87_17040 or jme:EEW87_17140 | -
rxn01634_c: 5-Dehydro-4-deoxy-D-glucarate hydro-lyase (decarboxylating) | 5-Dehydro-4-deoxy-D-glucarate + H+ → H2O + CO2 + 2,5-Dioxopentanoate | cytosol | 4.2.1.41 | jme:EEW87_17050 | -
rxn07492_c: L-ascorbate 6-phosphate lactonase | L-Ascorbate 6-phosphate + H2O ⇌ 3-keto-L-gulonate-6-phosphate | cytosol | 3.1.1.- | meku:HUW50_17530 | -
rxn15237_c: L-Arabinose:NAD+ 1-oxidoreductase | alpha-L-Arabinose + NAD ⇌ L-Arabinono-1,4-lactone + NADH + H+ | cytosol | 1.1.1.46 | hvo:HVO_B0032 | -
rxn02122_c: D-Glucuronolactone:NAD+ oxidoreductase | Glucurone + 2 H2O + NAD ⇌ NADH + 3 H+ + D-Glucarate | cytosol | 1.2.1.3 | sld:T261_0279 | -
rxn07845_c: D-glucarate hydro-lyase | D-Glucarate ⇌ 2-Dehydro-3-deoxy-D-glucarate + H2O | cytosol | 4.2.1.40 | jme:EEW87_17040 or jme:EEW87_17140 | -

Genes: jme:EEW87_17040, jme:EEW87_17140, riv:Riv7116_6302, jme:EEW87_17150, meku:HUW50_17530, hvo:HVO_B0032, jme:EEW87_17050, sld:T261_0279